861.4 (emmamglass/ProbioticsAndWomensHealth): Peptidoglycan biosynthesis
Organism: Fusobacterium ulcerans
6 reactions and 9 genes.
The model file names no subsystems; reactions are grouped by the subsystem or pathway that their identifiers have in BiGG, VMH, KEGG or MetaCyc, so a group may be only a fragment of its pathway.
The model names genes by KEGG entries, such as ful:C4N20_03720. These are probably homologs, not this organism's own genes.

reaction | equation | compartment | EC | gene rule | PMID
rxn03901_c: Undecaprenyl-diphosphate phosphohydrolase | Bactoprenyl diphosphate + H2O → Undecaprenylphosphate + Phosphate + 2 H+ | cytosol | 3.6.1.27 | ful:C4N20_03720 or cbut:ATN24_12305 | -
rxn03903_c: Udpmurac(Oyl-L-Ala-D-Gamma-Glu-L-Lys-D-Ala-D-Ala):Undecaprenyl-Phosphate Phospho-N-Acetylmuramoyl-Pentapeptide-Transferase | UDPMurAc(oyl-L-Ala-D-gamma-Glu-L-Lys-D-Ala-D-Ala) + Undecaprenylphosphate ⇌ MurAc(oyl-L-Ala-D-gamma-Glu-L-Lys-D-Ala-D-Ala)-diphospho- undecaprenol + UMP | cytosol | 2.7.8.13 | ful:C4N20_06435 | -
rxn03904_c: Udp-N-Acetylmuramoyl-L-Alanyl-Gamma-D-Glutamyl-Meso-2,6-Diaminopimeloyl-D-Alanyl-D-Alanine:Undecaprenyl-Phosphate Phospho-N-Acetylmuramoyl-Pentapeptide-Transferase | Undecaprenylphosphate + UDP-N-acetylmuramoyl-L-alanyl-D-glutamyl-6-carboxy-L-lysyl-D-alanyl- D-alanine ⇌ UMP + Undecaprenyl-diphospho-N-acetylmuramoyl-L-alanyl-D-glutamyl-meso-2-6-diaminopimeloyl-D-alanyl-D-alanine | cytosol | 2.7.8.13 | ful:C4N20_06435 | -
rxn03408_c: Udp-N-Acetyl-D-Glucosamine:Undecaprenyl-Diphospho-N-Acetylmuramoyl-L-Alanyl-Gamma-D-Glutamyl-Meso-2,6-Diaminopimeloyl-D-Alanyl-D-Alanine 4-Beta-N-Acetylglucosaminlytransferase | Undecaprenyl-diphospho-N-acetylmuramoyl-L-alanyl-D-glutamyl-meso-2-6-diaminopimeloyl-D-alanyl-D-alanine + UDP-N-acetylglucosamine ⇌ Undecaprenyl-diphospho-N-acetylmuramoyl--N-acetylglucosamine-L-ala-D-glu-meso-2-6-diaminopimeloyl-D-ala-D-ala + UDP | cytosol | 2.4.1.227 | ful:C4N20_06445 or lxy:O159_16300 | -
rxn03933_c: Udp-N-Acetyl-D-Glucosamine:N-Acetyl-Alpha-D-Muramyl(Oyl-L-Ala-Gamma-D-Glu-L-Lys-D-Ala-D-Ala)-Diphosphoundecaprenol 4-Beta-N-Acetylglucosaminlytransferase | MurAc(oyl-L-Ala-D-gamma-Glu-L-Lys-D-Ala-D-Ala)-diphospho- undecaprenol + UDP-N-acetylglucosamine ⇌ Undecaprenyl-diphospho-N-acetylmuramoyl-(N-acetylglucosamine)-L-alanyl-gamma-D-glutamyl-L-lysyl-D-alanyl-D-alanine + UDP | cytosol | 2.4.1.227 | ful:C4N20_06445 or lxy:O159_16300 | -
rxn03140_c: Udp-N-Acetylmuramoyl-L-Alanyl-D-Glutamyl-L-Lysine:Alanyl-D-Alanine Ligase (Adp-Forming) | UDP-N-acetylmuramoyl-L-alanyl-D-glutamyl-L-lysine + ATP + Ala-Ala ⇌ UDP-N-acetylmuramoyl-L-alanyl-D-glutamyl-L-lysyl-D-alanyl-D-alanine + ADP + Phosphate + H+ | cytosol | 6.3.2.10 | hmo:HM1_1592 or ful:C4N20_06430 or halk:CUU95_12670 or slac:SKTS_14590 | -

Genes: ful:C4N20_03720, cbut:ATN24_12305, ful:C4N20_06445, lxy:O159_16300, hmo:HM1_1592, ful:C4N20_06430, halk:CUU95_12670, slac:SKTS_14590, ful:C4N20_06435